A KEGG organism pathway
Organism: Enterobacter sichuanensis (Prokaryotes > Bacteria > Enterobacteria > Enterobacter)
Projected from a reference pathway through KEGG orthologs, so not all of it need apply to this organism.

## Reaction sequence 1
(1) Pyruvate => (S)-2-Acetolactate. (S)-2-Acetolactate + CO2 <=> 2 Pyruvate (R00226, EC 2.2.1.6). Catalysed by acetolactate synthase I/II/III large subunit: C1N69_00160, C1N69_03480, alsS (C1N69_05710), C1N69_22300; acetolactate synthase I/III small subunit: C1N69_00165, C1N69_03485; acetolactate synthase II small subunit: C1N69_22295.
(2) (S)-2-Acetolactate <=> 3-Hydroxy-3-methyl-2-oxobutanoic acid (R05071, EC 1.1.1.86). Catalysed by ketol-acid reductoisomerase: C1N69_22270.
(3) 3-Hydroxy-3-methyl-2-oxobutanoic acid => (R)-2,3-Dihydroxy-3-methylbutanoate. (R)-2,3-Dihydroxy-3-methylbutanoate + NADP+ <=> 3-Hydroxy-3-methyl-2-oxobutanoic acid + NADPH + H+ (R04440, EC 1.1.1.86). Catalysed by ketol-acid reductoisomerase: C1N69_22270.
- Alternative to steps 2-3: (S)-2-Acetolactate => (R)-2,3-Dihydroxy-3-methylbutanoate. (R)-2,3-Dihydroxy-3-methylbutanoate + NADP+ <=> (S)-2-Acetolactate + NADPH + H+ (R04439, EC 1.1.1.86). Catalysed by ketol-acid reductoisomerase: C1N69_22270.
(4) (R)-2,3-Dihydroxy-3-methylbutanoate => 3-Methyl-2-oxobutanoic acid. (R)-2,3-Dihydroxy-3-methylbutanoate <=> 3-Methyl-2-oxobutanoic acid + H2O (R04441, EC 4.2.1.9). Catalysed by dihydroxy-acid dehydratase: C1N69_22285.
(5) 3-Methyl-2-oxobutanoic acid <=> L-Valine. L-Valine + 2-Oxoglutarate <=> 3-Methyl-2-oxobutanoic acid + L-Glutamate (R01214, EC 2.6.1.42). Catalysed by branched-chain amino acid aminotransferase: C1N69_22290.
(6) New starting compound: 2-Oxobutanoate => (S)-2-Aceto-2-hydroxybutanoate. Pyruvate + 2-Oxobutanoate <=> (S)-2-Aceto-2-hydroxybutanoate + CO2 (R08648, EC 2.2.1.6). Catalysed by acetolactate synthase I/II/III large subunit: C1N69_00160, C1N69_03480, alsS, C1N69_22300; acetolactate synthase I/III small subunit: C1N69_00165, C1N69_03485; acetolactate synthase II small subunit: C1N69_22295.
(7) (S)-2-Aceto-2-hydroxybutanoate <=> (R)-3-Hydroxy-3-methyl-2-oxopentanoate (R05069, EC 1.1.1.86). Catalysed by ketol-acid reductoisomerase: C1N69_22270.
(8) (R)-3-Hydroxy-3-methyl-2-oxopentanoate => (R)-2,3-Dihydroxy-3-methylpentanoate. (R)-2,3-Dihydroxy-3-methylpentanoate + NADP+ <=> (R)-3-Hydroxy-3-methyl-2-oxopentanoate + NADPH + H+ (R05068, EC 1.1.1.86). Catalysed by ketol-acid reductoisomerase: C1N69_22270.
(9) (R)-2,3-Dihydroxy-3-methylpentanoate => (S)-3-Methyl-2-oxopentanoic acid. (R)-2,3-Dihydroxy-3-methylpentanoate <=> (S)-3-Methyl-2-oxopentanoic acid + H2O (R05070, EC 4.2.1.9). Catalysed by dihydroxy-acid dehydratase: C1N69_22285.
(10) (S)-3-Methyl-2-oxopentanoic acid <=> L-Isoleucine. L-Isoleucine + 2-Oxoglutarate <=> (S)-3-Methyl-2-oxopentanoic acid + L-Glutamate (R02199, EC 2.6.1.42). Catalysed by branched-chain amino acid aminotransferase: C1N69_22290.

## Reaction sequence 2
(1) L-Aspartate => 4-Phospho-L-aspartate. ATP + L-Aspartate <=> ADP + 4-Phospho-L-aspartate (R00480, EC 2.7.2.4). Catalysed by aspartate kinase: C1N69_01250; bifunctional aspartokinase / homoserine dehydrogenase 1: C1N69_03185; bifunctional aspartokinase / homoserine dehydrogenase 2: metL (C1N69_22455).
(2) 4-Phospho-L-aspartate => L-Aspartate 4-semialdehyde. L-Aspartate 4-semialdehyde + Orthophosphate + NADP+ <=> 4-Phospho-L-aspartate + NADPH + H+ (R02291, EC 1.2.1.11). Catalysed by aspartate-semialdehyde dehydrogenase: asd (C1N69_21530).
(3) L-Aspartate 4-semialdehyde => (2S,4S)-4-Hydroxy-2,3,4,5-tetrahydrodipicolinate. L-Aspartate 4-semialdehyde + Pyruvate <=> (2S,4S)-4-Hydroxy-2,3,4,5-tetrahydrodipicolinate + H2O (R10147, EC 4.3.3.7). Catalysed by 4-hydroxy-tetrahydrodipicolinate synthase: C1N69_16525.
(4) (2S,4S)-4-Hydroxy-2,3,4,5-tetrahydrodipicolinate => 2,3,4,5-Tetrahydrodipicolinate. 2,3,4,5-Tetrahydrodipicolinate + NAD+ + H2O <=> (2S,4S)-4-Hydroxy-2,3,4,5-tetrahydrodipicolinate + NADH + H+ (R04198, EC 1.17.1.8). Catalysed by 4-hydroxy-tetrahydrodipicolinate reductase: C1N69_03295. Alternatively: 2,3,4,5-Tetrahydrodipicolinate + NADP+ + H2O <=> (2S,4S)-4-Hydroxy-2,3,4,5-tetrahydrodipicolinate + NADPH + H+ (R04199, EC 1.17.1.8). Catalysed by 4-hydroxy-tetrahydrodipicolinate reductase: C1N69_03295.
(5) 2,3,4,5-Tetrahydrodipicolinate => N-Succinyl-2-L-amino-6-oxoheptanedioate. Succinyl-CoA + 2,3,4,5-Tetrahydrodipicolinate + H2O <=> CoA + N-Succinyl-2-L-amino-6-oxoheptanedioate (R04365, EC 2.3.1.117). Catalysed by 2,3,4,5-tetrahydropyridine-2,6-dicarboxylate N-succinyltransferase: dapD (C1N69_03925).
(6) N-Succinyl-2-L-amino-6-oxoheptanedioate => N-Succinyl-LL-2,6-diaminoheptanedioate. N-Succinyl-LL-2,6-diaminoheptanedioate + 2-Oxoglutarate <=> N-Succinyl-2-L-amino-6-oxoheptanedioate + L-Glutamate (R04475, EC 2.6.1.17). Catalysed by acetylornithine/N-succinyldiaminopimelate aminotransferase: C1N69_21255.
(7) N-Succinyl-LL-2,6-diaminoheptanedioate => LL-2,6-Diaminoheptanedioate. N-Succinyl-LL-2,6-diaminoheptanedioate + H2O <=> Succinate + LL-2,6-Diaminoheptanedioate (R02734, EC 3.5.1.18). Catalysed by succinyl-diaminopimelate desuccinylase: C1N69_16490.
(8) LL-2,6-Diaminoheptanedioate <=> meso-2,6-Diaminoheptanedioate (R02735, EC 5.1.1.7). Catalysed by diaminopimelate epimerase: C1N69_22115.
(9) meso-2,6-Diaminoheptanedioate => L-Lysine. meso-2,6-Diaminoheptanedioate <=> L-Lysine + CO2 (R00451, EC 4.1.1.20). Catalysed by diaminopimelate decarboxylase: C1N69_18585.

## Reaction sequence 3 (genes listed for only part of it)
(1) L-Aspartate => 4-Phospho-L-aspartate. Reaction R00480 (C1N69_01250, C1N69_03185, metL), as in step 1 of reaction sequence 2.
(2) 4-Phospho-L-aspartate => L-Aspartate 4-semialdehyde. Reaction R02291 (asd), as in step 2 of reaction sequence 2.
(3) L-Aspartate 4-semialdehyde => L-Homoserine. L-Homoserine + NAD+ <=> L-Aspartate 4-semialdehyde + NADH + H+ (R01773, EC 1.1.1.3). Catalysed by bifunctional aspartokinase / homoserine dehydrogenase 1: C1N69_03185; bifunctional aspartokinase / homoserine dehydrogenase 2: metL. Alternatively: L-Homoserine + NADP+ <=> L-Aspartate 4-semialdehyde + NADPH + H+ (R01775, EC 1.1.1.3). Catalysed by bifunctional aspartokinase / homoserine dehydrogenase 1: C1N69_03185; bifunctional aspartokinase / homoserine dehydrogenase 2: metL.
(4) L-Homoserine => O-Succinyl-L-homoserine. Succinyl-CoA + L-Homoserine <=> CoA + O-Succinyl-L-homoserine (R01777, EC 2.3.1.46). Catalysed by homoserine O-succinyltransferase/O-acetyltransferase: C1N69_01195.
(5) O-Succinyl-L-homoserine => L-Cystathionine. O-Succinyl-L-homoserine + L-Cysteine <=> L-Cystathionine + Succinate (R03260, EC 2.5.1.48). Catalysed by cystathionine gamma-synthase: C1N69_22460.
(6) From the product of step 3: L-Homoserine => O-Phospho-L-homoserine. ATP + L-Homoserine <=> ADP + O-Phospho-L-homoserine (R01771, EC 2.7.1.39). Catalysed by homoserine kinase: C1N69_03190.
(7) O-Phospho-L-homoserine => L-Cystathionine. Reaction R13363. No gene is listed for this step.
(8) L-Cystathionine => L-Homocysteine. L-Cystathionine + H2O <=> L-Homocysteine + Ammonia + Pyruvate (R01286, EC 4.4.1.13). Catalysed by cysteine-S-conjugate beta-lyase: C1N69_19295; cysteine-S-conjugate beta-lyase: C1N69_09940.
(9) L-Homocysteine => L-Methionine. 5-Methyltetrahydrofolate + L-Homocysteine <=> Tetrahydrofolate + L-Methionine (R00946, EC 2.1.1.13). Catalysed by 5-methyltetrahydrofolate--homocysteine methyltransferase: C1N69_01220. Alternatively: 5-Methyltetrahydropteroyltri-L-glutamate + L-Homocysteine <=> Tetrahydropteroyltri-L-glutamate + L-Methionine (R04405, EC 2.1.1.14). Catalysed by 5-methyltetrahydropteroyltriglutamate--homocysteine methyltransferase: C1N69_10775, C1N69_22030.

## Reaction sequence 4
(1) 5-Phospho-alpha-D-ribose 1-diphosphate => 1-(5-Phospho-D-ribosyl)-ATP. 1-(5-Phospho-D-ribosyl)-ATP + Diphosphate <=> ATP + 5-Phospho-alpha-D-ribose 1-diphosphate (R01071, EC 2.4.2.17). Catalysed by ATP phosphoribosyltransferase: C1N69_14830.
(2) 1-(5-Phospho-D-ribosyl)-ATP => Phosphoribosyl-AMP. 1-(5-Phospho-D-ribosyl)-ATP + H2O <=> Phosphoribosyl-AMP + Diphosphate (R04035, EC 3.6.1.31). Catalysed by phosphoribosyl-AMP cyclohydrolase / phosphoribosyl-ATP pyrophosphohydrolase: C1N69_14865.
(3) Phosphoribosyl-AMP => 5-(5-Phospho-D-ribosylaminoformimino)-1-(5-phosphoribosyl)-imidazole-4-carboxamide. Phosphoribosyl-AMP + H2O <=> 5-(5-Phospho-D-ribosylaminoformimino)-1-(5-phosphoribosyl)-imidazole-4-carboxamide (R04037, EC 3.5.4.19). Catalysed by phosphoribosyl-AMP cyclohydrolase / phosphoribosyl-ATP pyrophosphohydrolase: C1N69_14865.
(4) 5-(5-Phospho-D-ribosylaminoformimino)-1-(5-phosphoribosyl)-imidazole-4-carboxamide <=> N-(5'-Phospho-D-1'-ribulosylformimino)-5-amino-1-(5''-phospho-D-ribosyl)-4-imidazolecarboxamide (R04640, EC 5.3.1.16). Catalysed by phosphoribosylformimino-5-aminoimidazole carboxamide ribotide isomerase: hisA (C1N69_14855).
(5) N-(5'-Phospho-D-1'-ribulosylformimino)-5-amino-1-(5''-phospho-D-ribosyl)-4-imidazolecarboxamide => D-erythro-1-(Imidazol-4-yl)glycerol 3-phosphate. N-(5'-Phospho-D-1'-ribulosylformimino)-5-amino-1-(5''-phospho-D-ribosyl)-4-imidazolecarboxamide + L-Glutamine <=> D-erythro-1-(Imidazol-4-yl)glycerol 3-phosphate + 1-(5'-Phosphoribosyl)-5-amino-4-imidazolecarboxamide + L-Glutamate (R04558, EC 4.3.2.10). Catalysed by imidazole glycerol-phosphate synthase subunit HisF: hisF (C1N69_14860); imidazole glycerol-phosphate synthase subunit HisH: hisH (C1N69_14850).
(6) D-erythro-1-(Imidazol-4-yl)glycerol 3-phosphate => 3-(Imidazol-4-yl)-2-oxopropyl phosphate. D-erythro-1-(Imidazol-4-yl)glycerol 3-phosphate <=> 3-(Imidazol-4-yl)-2-oxopropyl phosphate + H2O (R03457, EC 4.2.1.19). Catalysed by imidazoleglycerol-phosphate dehydratase / histidinol-phosphatase: C1N69_14845.
(7) 3-(Imidazol-4-yl)-2-oxopropyl phosphate => L-Histidinol phosphate. L-Histidinol phosphate + 2-Oxoglutarate <=> 3-(Imidazol-4-yl)-2-oxopropyl phosphate + L-Glutamate (R03243, EC 2.6.1.9). Catalysed by histidinol-phosphate aminotransferase: C1N69_14840.
(8) L-Histidinol phosphate => L-Histidinol. L-Histidinol phosphate + H2O <=> L-Histidinol + Orthophosphate (R03013, EC 3.1.3.15). Catalysed by imidazoleglycerol-phosphate dehydratase / histidinol-phosphatase: C1N69_14845.
(9) L-Histidinol => L-Histidinal. L-Histidinol + NAD+ <=> L-Histidinal + NADH + H+ (R03012, EC 1.1.1.23). Catalysed by histidinol dehydrogenase: hisD (C1N69_14835).
(10) L-Histidinal => L-Histidine. L-Histidinal + H2O + NAD+ <=> L-Histidine + NADH + H+ (R01163, EC 1.1.1.23). Catalysed by histidinol dehydrogenase: hisD.

## Reaction sequence 5
(1) Phosphoenolpyruvate + D-Erythrose 4-phosphate => 2-Dehydro-3-deoxy-D-arabino-heptonate 7-phosphate. Phosphoenolpyruvate + D-Erythrose 4-phosphate + H2O <=> 2-Dehydro-3-deoxy-D-arabino-heptonate 7-phosphate + Orthophosphate (R01826, EC 2.5.1.54). Catalysed by 3-deoxy-7-phosphoheptulonate synthase: C1N69_06530, C1N69_09425, C1N69_17225.
(2) 2-Dehydro-3-deoxy-D-arabino-heptonate 7-phosphate => 3-Dehydroquinate. 2-Dehydro-3-deoxy-D-arabino-heptonate 7-phosphate <=> 3-Dehydroquinate + Orthophosphate (R03083, EC 4.2.3.4). Catalysed by 3-dehydroquinate synthase: C1N69_21330.
(3) 3-Dehydroquinate => 3-Dehydroshikimate. 3-Dehydroquinate <=> 3-Dehydroshikimate + H2O (R03084, EC 4.2.1.10). Catalysed by 3-dehydroquinate dehydratase II: aroQ (C1N69_20705).
(4) 3-Dehydroshikimate => Shikimate. Shikimate + NADP+ <=> 3-Dehydroshikimate + NADPH + H+ (R02413, EC 1.1.1.25). Catalysed by shikimate dehydrogenase: C1N69_20855.
(5) Shikimate => Shikimate 3-phosphate. ATP + Shikimate <=> ADP + Shikimate 3-phosphate (R02412, EC 2.7.1.71). Catalysed by shikimate kinase: C1N69_04700, C1N69_21335.
(6) Shikimate 3-phosphate => 5-O-(1-Carboxyvinyl)-3-phosphoshikimate. Phosphoenolpyruvate + Shikimate 3-phosphate <=> Orthophosphate + 5-O-(1-Carboxyvinyl)-3-phosphoshikimate (R03460, EC 2.5.1.19). Catalysed by 3-phosphoshikimate 1-carboxyvinyltransferase: aroA (C1N69_07495).
(7) 5-O-(1-Carboxyvinyl)-3-phosphoshikimate => Chorismate. 5-O-(1-Carboxyvinyl)-3-phosphoshikimate <=> Chorismate + Orthophosphate (R01714, EC 4.2.3.5). Catalysed by chorismate synthase: C1N69_16090.

## Reaction sequence 6
(1) Chorismate => Anthranilate. Chorismate + Ammonia <=> Anthranilate + Pyruvate + H2O (R00985, EC 4.1.3.27). Catalysed by anthranilate synthase component I: C1N69_12565; anthranilate synthase/phosphoribosyltransferase: C1N69_12570. Alternatively: Chorismate + L-Glutamine <=> Anthranilate + Pyruvate + L-Glutamate (R00986, EC 4.1.3.27). Catalysed by anthranilate synthase component I: C1N69_12565; anthranilate synthase/phosphoribosyltransferase: C1N69_12570.
(2) Anthranilate => N-(5-Phospho-D-ribosyl)anthranilate. N-(5-Phospho-D-ribosyl)anthranilate + Diphosphate <=> Anthranilate + 5-Phospho-alpha-D-ribose 1-diphosphate (R01073, EC 2.4.2.18). Catalysed by anthranilate synthase/phosphoribosyltransferase: C1N69_12570.
(3) N-(5-Phospho-D-ribosyl)anthranilate <=> 1-(2-Carboxyphenylamino)-1-deoxy-D-ribulose 5-phosphate (R03509, EC 5.3.1.24). Catalysed by indole-3-glycerol phosphate synthase / phosphoribosylanthranilate isomerase: C1N69_12575.
(4) 1-(2-Carboxyphenylamino)-1-deoxy-D-ribulose 5-phosphate => Indoleglycerol phosphate. 1-(2-Carboxyphenylamino)-1-deoxy-D-ribulose 5-phosphate <=> Indoleglycerol phosphate + CO2 + H2O (R03508, EC 4.1.1.48). Catalysed by indole-3-glycerol phosphate synthase / phosphoribosylanthranilate isomerase: C1N69_12575.
(5) Indoleglycerol phosphate => L-Tryptophan. L-Serine + Indoleglycerol phosphate <=> L-Tryptophan + D-Glyceraldehyde 3-phosphate + H2O (R02722, EC 4.2.1.20). Catalysed by tryptophan synthase alpha chain: C1N69_12585; tryptophan synthase beta chain: trpB (C1N69_12580).

## Reaction sequence 7
(1) Glycerone phosphate <=> D-Glyceraldehyde 3-phosphate. D-Glyceraldehyde 3-phosphate <=> Glycerone phosphate (R01015, EC 5.3.1.1). Catalysed by triosephosphate isomerase (TIM): C1N69_22545.
(2) D-Glyceraldehyde 3-phosphate <=> 3-Phospho-D-glyceroyl phosphate. D-Glyceraldehyde 3-phosphate + Orthophosphate + NAD+ <=> 3-Phospho-D-glyceroyl phosphate + NADH + H+ (R01061, EC 1.2.1.12). Catalysed by glyceraldehyde 3-phosphate dehydrogenase (phosphorylating): C1N69_09040, gap (C1N69_10835), gap (C1N69_13355).
(3) 3-Phospho-D-glyceroyl phosphate <=> 3-Phospho-D-glycerate. ATP + 3-Phospho-D-glycerate <=> ADP + 3-Phospho-D-glyceroyl phosphate (R01512, EC 2.7.2.3). Catalysed by phosphoglycerate kinase: C1N69_18900.
(4) 3-Phospho-D-glycerate <=> 2-Phospho-D-glycerate. 2-Phospho-D-glycerate <=> 3-Phospho-D-glycerate (R01518, EC 5.4.2.11, 5.4.2.12). Catalysed by 2,3-bisphosphoglycerate-dependent phosphoglycerate mutase: C1N69_06535; 2,3-bisphosphoglycerate-independent phosphoglycerate mutase: C1N69_00605; 2,3-bisphosphoglycerate-dependent phosphoglycerate mutase: C1N69_03150.
(5) 2-Phospho-D-glycerate <=> Phosphoenolpyruvate. 2-Phospho-D-glycerate <=> Phosphoenolpyruvate + H2O (R00658, EC 4.2.1.11). Catalysed by enolase 1/2/3: C1N69_18295.
(6) Phosphoenolpyruvate => Pyruvate. ATP + Pyruvate <=> ADP + Phosphoenolpyruvate (R00200, EC 2.7.1.40). Catalysed by pyruvate kinase: C1N69_09610, pyk (C1N69_13760), pyk (C1N69_16295).

## Reaction sequence 8
(1) L-Glutamate => N-Acetyl-L-glutamate. Acetyl-CoA + L-Glutamate <=> CoA + N-Acetyl-L-glutamate (R00259, EC 2.3.1.1). Catalysed by amino-acid N-acetyltransferase: C1N69_18465.
(2) N-Acetyl-L-glutamate => N-Acetyl-L-glutamate 5-phosphate. ATP + N-Acetyl-L-glutamate <=> ADP + N-Acetyl-L-glutamate 5-phosphate (R02649, EC 2.7.2.8). Catalysed by acetylglutamate kinase: argB (C1N69_22410).
(3) N-Acetyl-L-glutamate 5-phosphate => N-Acetyl-L-glutamate 5-semialdehyde. N-Acetyl-L-glutamate 5-semialdehyde + Orthophosphate + NADP+ <=> N-Acetyl-L-glutamate 5-phosphate + NADPH + H+ (R03443, EC 1.2.1.38). Catalysed by N-acetyl-gamma-glutamyl-phosphate reductase: C1N69_22415.
(4) N-Acetyl-L-glutamate 5-semialdehyde => N-Acetylornithine. N-Acetylornithine + 2-Oxoglutarate <=> N-Acetyl-L-glutamate 5-semialdehyde + L-Glutamate (R02283, EC 2.6.1.11). Catalysed by acetylornithine/N-succinyldiaminopimelate aminotransferase: C1N69_21255.
(5) N-Acetylornithine => L-Ornithine. N-Acetylornithine + H2O <=> Acetate + L-Ornithine (R00669, EC 3.5.1.16). Catalysed by acetylornithine deacetylase: C1N69_22420.

## Reaction sequence 9
(1) D-Fructose 6-phosphate + D-Glyceraldehyde 3-phosphate <=> D-Erythrose 4-phosphate + D-Xylulose 5-phosphate (R01067, EC 2.2.1.1). Catalysed by transketolase: C1N69_15905, C1N69_15910, tkt (C1N69_16445), tkt (C1N69_18910).
(2) D-Erythrose 4-phosphate + D-Fructose 6-phosphate <=> Sedoheptulose 7-phosphate + D-Glyceraldehyde 3-phosphate. Sedoheptulose 7-phosphate + D-Glyceraldehyde 3-phosphate <=> D-Erythrose 4-phosphate + D-Fructose 6-phosphate (R08575, EC 2.2.1.2). Catalysed by transaldolase: tal (C1N69_03215), tal (C1N69_16440).
(3) Sedoheptulose 7-phosphate + D-Glyceraldehyde 3-phosphate <=> D-Ribose 5-phosphate + D-Xylulose 5-phosphate (R01641, EC 2.2.1.1). Catalysed by transketolase: C1N69_15905, C1N69_15910, tkt.
(4) D-Xylulose 5-phosphate <=> D-Ribulose 5-phosphate. D-Ribulose 5-phosphate <=> D-Xylulose 5-phosphate (R01529, EC 5.1.3.1). Catalysed by ribulose-phosphate 3-epimerase: C1N69_21315.
(5) D-Ribulose 5-phosphate <=> D-Ribose 5-phosphate. D-Ribose 5-phosphate <=> D-Ribulose 5-phosphate (R01056, EC 5.3.1.6). Catalysed by ribose 5-phosphate isomerase A: C1N69_18870.

## Reaction sequence 10
(1) 3-Phospho-D-glycerate <=> 3-Phosphonooxypyruvate. 3-Phospho-D-glycerate + NAD+ <=> 3-Phosphonooxypyruvate + NADH + H+ (R01513, EC 1.1.1.95). Catalysed by D-3-phosphoglycerate dehydrogenase / 2-oxoglutarate reductase: C1N69_18860.
(2) 3-Phosphonooxypyruvate <=> O-Phospho-L-serine. O-Phospho-L-serine + 2-Oxoglutarate <=> 3-Phosphonooxypyruvate + L-Glutamate (R04173, EC 2.6.1.52). Catalysed by phosphoserine aminotransferase: C1N69_07490.
(3) O-Phospho-L-serine => L-Serine. O-Phospho-L-serine + H2O <=> L-Serine + Orthophosphate (R00582, EC 3.1.3.3). Catalysed by phosphoserine phosphatase: serB (C1N69_03100).

## Reaction sequence 11
(1) Chorismate <=> Prephenate (R01715, EC 5.4.99.5). Catalysed by chorismate mutase: C1N69_14665; chorismate mutase / prephenate dehydratase: pheA (C1N69_17210); chorismate mutase / prephenate dehydrogenase: tyrA (C1N69_17220).
(2) Prephenate => Phenylpyruvate. Prephenate <=> Phenylpyruvate + H2O + CO2 (R01373, EC 4.2.1.51). Catalysed by chorismate mutase / prephenate dehydratase: pheA.
(3) Phenylpyruvate => L-Phenylalanine. L-Phenylalanine + 2-Oxoglutarate <=> Phenylpyruvate + L-Glutamate (R00694, EC 2.6.1.1, 2.6.1.57, 2.6.1.9). Catalysed by aspartate aminotransferase: C1N69_07595; histidinol-phosphate aminotransferase: C1N69_14840; aromatic-amino-acid transaminase: C1N69_01550.

## Reaction sequence 12
(1) Chorismate => Prephenate. Reaction R01715 (C1N69_14665, pheA, tyrA), as in step 1 of reaction sequence 11.
(2) Prephenate => 3-(4-Hydroxyphenyl)pyruvate. Prephenate + NAD+ <=> 3-(4-Hydroxyphenyl)pyruvate + CO2 + NADH + H+ (R01728, EC 1.3.1.12). Catalysed by chorismate mutase / prephenate dehydrogenase: tyrA.
(3) 3-(4-Hydroxyphenyl)pyruvate => L-Tyrosine. L-Tyrosine + 2-Oxoglutarate <=> 3-(4-Hydroxyphenyl)pyruvate + L-Glutamate (R00734, EC 2.6.1.1, 2.6.1.57, 2.6.1.9). Catalysed by aspartate aminotransferase: C1N69_07595; histidinol-phosphate aminotransferase: C1N69_14840; aromatic-amino-acid transaminase: C1N69_01550.

## Reaction sequence 13
(1) Oxaloacetate + Acetyl-CoA => Citrate. Citrate + CoA <=> Acetyl-CoA + H2O + Oxaloacetate (R00351, EC 2.3.3.1). Catalysed by citrate synthase: gltA (C1N69_06375).
(2) Citrate => Isocitrate. Citrate <=> cis-Aconitate + H2O (R01325, EC 4.2.1.3). Catalysed by aconitate hydratase 2 / 2-methylisocitrate dehydratase: acnB (C1N69_03700), acnB (C1N69_11745); aconitate hydratase A / 2-methylisocitrate dehydratase: acnA (C1N69_12510). Then: Isocitrate <=> cis-Aconitate + H2O (R01900, EC 4.2.1.3). Catalysed by aconitate hydratase 2 / 2-methylisocitrate dehydratase: acnB; aconitate hydratase A / 2-methylisocitrate dehydratase: acnA. Alternatively: Citrate <=> Isocitrate (R01324, EC 4.2.1.3). Catalysed by aconitate hydratase 2 / 2-methylisocitrate dehydratase: acnB; aconitate hydratase A / 2-methylisocitrate dehydratase: acnA.
(3) Isocitrate => 2-Oxoglutarate. Isocitrate + NADP+ <=> Oxalosuccinate + NADPH + H+ (R01899, EC 1.1.1.42). Catalysed by isocitrate dehydrogenase: C1N69_08925. Then: Oxalosuccinate <=> 2-Oxoglutarate + CO2 (R00268, EC 1.1.1.42). Catalysed by isocitrate dehydrogenase: C1N69_08925. Alternatively: Isocitrate + NADP+ <=> 2-Oxoglutarate + CO2 + NADPH + H+ (R00267, EC 1.1.1.42). Catalysed by isocitrate dehydrogenase: C1N69_08925.

## Reaction sequence 14
(1) L-Glutamate => L-Glutamyl 5-phosphate. ATP + L-Glutamate <=> ADP + L-Glutamyl 5-phosphate (R00239, EC 2.7.2.11). Catalysed by glutamate 5-kinase: C1N69_04460.
(2) L-Glutamyl 5-phosphate => L-Glutamate 5-semialdehyde. L-Glutamate 5-semialdehyde + Orthophosphate + NADP+ <=> L-Glutamyl 5-phosphate + NADPH + H+ (R03313, EC 1.2.1.41). Catalysed by glutamate-5-semialdehyde dehydrogenase: proA (C1N69_04465).
(3) L-Glutamate 5-semialdehyde => (S)-1-Pyrroline-5-carboxylate. L-Glutamate 5-semialdehyde <=> (S)-1-Pyrroline-5-carboxylate + H2O (R03314). Non-enzymatic.
(4) (S)-1-Pyrroline-5-carboxylate => L-Proline. L-Proline + NADP+ <=> (S)-1-Pyrroline-5-carboxylate + NADPH + H+ (R01251, EC 1.5.1.2). Catalysed by pyrroline-5-carboxylate reductase: C1N69_04690.

## Reaction sequence 15
(1) Carbamoyl phosphate + L-Ornithine => L-Citrulline. Carbamoyl phosphate + L-Ornithine <=> Orthophosphate + L-Citrulline (R01398, EC 2.1.3.3). Catalysed by ornithine carbamoyltransferase: argF (C1N69_02540), argF (C1N69_02580).
(2) L-Citrulline + L-Aspartate => N-(L-Arginino)succinate. ATP + L-Citrulline + L-Aspartate <=> AMP + Diphosphate + N-(L-Arginino)succinate (R01954, EC 6.3.4.5). Catalysed by argininosuccinate synthase: C1N69_20280.
(3) N-(L-Arginino)succinate => L-Arginine + Fumarate. N-(L-Arginino)succinate <=> Fumarate + L-Arginine (R01086, EC 4.3.2.1). Catalysed by argininosuccinate lyase: C1N69_22405.

## Reaction sequence 16
(1) L-Serine => O-Acetyl-L-serine. L-Serine + Acetyl-CoA <=> O-Acetyl-L-serine + CoA (R00586, EC 2.3.1.30). Catalysed by serine O-acetyltransferase: C1N69_00630.
(2) O-Acetyl-L-serine + Hydrogen sulfide => L-Cysteine. O-Acetyl-L-serine + Hydrogen sulfide <=> L-Cysteine + Acetate (R00897, EC 2.5.1.47). Catalysed by cysteine synthase: C1N69_05000, cysK (C1N69_16345).

## Reaction sequence 17
(1) L-Serine + L-Homocysteine => L-Cystathionine. L-Serine + L-Homocysteine <=> L-Cystathionine + H2O (R01290, EC 4.2.1.22). Catalysed by cystathionine beta-synthase: C1N69_09620.
(2) L-Cystathionine => L-Cysteine. L-Cystathionine + H2O <=> L-Cysteine + Ammonia + 2-Oxobutanoate (R01001, EC 4.4.1.1). Catalysed by cystathionine gamma-lyase: C1N69_09615.

## Reaction sequence 18 (genes listed for only part of it)
(1) L-Methionine => S-Adenosyl-L-methionine. Orthophosphate + Diphosphate + S-Adenosyl-L-methionine <=> ATP + L-Methionine + H2O (R00177, EC 2.5.1.6). Catalysed by S-adenosylmethionine synthetase: metK (C1N69_18945).
(2) S-Adenosyl-L-methionine => S-Adenosyl-L-homocysteine. Reaction R10404. No gene is listed for this step.
(3) S-Adenosyl-L-homocysteine => S-Ribosyl-L-homocysteine. S-Adenosyl-L-homocysteine + H2O <=> S-Ribosyl-L-homocysteine + Adenine (R00194, EC 3.2.2.9). Catalysed by adenosylhomocysteine nucleosidase: C1N69_03900.
(4) S-Ribosyl-L-homocysteine => L-Homocysteine. S-Ribosyl-L-homocysteine <=> (S)-4,5-Dihydroxypentane-2,3-dione + L-Homocysteine (R01291, EC 4.4.1.21). Catalysed by S-ribosylhomocysteine lyase: C1N69_17835.
(5) L-Homocysteine => L-Cystathionine. Reaction R10305. No gene is listed for this step.
(6) L-Cystathionine => L-Cysteine. Reaction R01001 (C1N69_09615), as in step 2 of reaction sequence 17.

## Reaction sequence 19 (genes listed for only part of it)
(1) Pyruvate => (R)-2-Methylmalate. Reaction R07399. No gene is listed for this step.
(2) (R)-2-Methylmalate => 2-Methylmaleate. (R)-2-Methylmalate <=> 2-Methylmaleate + H2O (R03896, EC 4.2.1.35). Catalysed by 3-isopropylmalate/(R)-2-methylmalate dehydratase large subunit: leuC (C1N69_03455); 3-isopropylmalate/(R)-2-methylmalate dehydratase small subunit: leuD (C1N69_03450).
(3) 2-Methylmaleate => D-erythro-3-Methylmalate. 2-Methylmaleate + H2O <=> D-erythro-3-Methylmalate (R03898, EC 4.2.1.35). Catalysed by 3-isopropylmalate/(R)-2-methylmalate dehydratase large subunit: leuC; 3-isopropylmalate/(R)-2-methylmalate dehydratase small subunit: leuD.
(4) D-erythro-3-Methylmalate => 2-Oxobutanoate. 2-Oxobutanoate + CO2 + NADH + H+ <=> D-erythro-3-Methylmalate + NAD+ (R00994, EC 1.1.1.85). Catalysed by 3-isopropylmalate dehydrogenase: leuB (C1N69_03460).

## Reaction sequence 20 (genes listed for only part of it)
(1) D-Ribulose 5-phosphate + Formaldehyde <=> D-arabino-Hex-3-ulose 6-phosphate. Reaction R05338. No gene is listed for this step.
(2) D-arabino-Hex-3-ulose 6-phosphate <=> D-Fructose 6-phosphate. Reaction R05339. No gene is listed for this step.
(3) D-Fructose 6-phosphate <=> D-Fructose 1,6-bisphosphate. ATP + D-Fructose 6-phosphate <=> ADP + D-Fructose 1,6-bisphosphate (R00756, EC 2.7.1.11). Catalysed by 6-phosphofructokinase 1: pfkA (C1N69_22565); 6-phosphofructokinase 2: C1N69_09275.
(4) D-Fructose 1,6-bisphosphate <=> D-Glyceraldehyde 3-phosphate. D-Fructose 1,6-bisphosphate <=> Glycerone phosphate + D-Glyceraldehyde 3-phosphate (R01068, EC 4.1.2.13). Catalysed by fructose-bisphosphate aldolase, class II: C1N69_01695, C1N69_18895; fructose-bisphosphate aldolase, class I: C1N69_15140.

## Further reactions
- N-Acetyl-L-citrulline => L-Citrulline. N-Acetyl-L-citrulline + H2O <=> Acetate + L-Citrulline (R09107, EC 3.5.1.16). Catalysed by acetylornithine deacetylase: C1N69_22420.
- L-Threonine => 2-Oxobutanoate. L-Threonine <=> 2-Oxobutanoate + Ammonia (R00996, EC 4.3.1.19). Catalysed by threonine dehydratase: C1N69_20055, ilvA (C1N69_22280).
- O-Phospho-L-homoserine => L-Threonine. O-Phospho-L-homoserine + H2O <=> L-Threonine + Orthophosphate (R01466, EC 4.2.3.1). Catalysed by threonine synthase: C1N69_03195.
- Prephenate => L-Arogenate. Oxaloacetate + L-Arogenate <=> L-Aspartate + Prephenate (R01731, EC 2.6.1.57). Catalysed by aromatic-amino-acid transaminase: C1N69_01550.
- L-Arogenate => L-Phenylalanine. L-Arogenate <=> L-Phenylalanine + H2O + CO2 (R00691, EC 4.2.1.51). Catalysed by chorismate mutase / prephenate dehydratase: pheA.
- D-Ribose 5-phosphate => 5-Phospho-alpha-D-ribose 1-diphosphate. ATP + D-Ribose 5-phosphate <=> AMP + 5-Phospho-alpha-D-ribose 1-diphosphate (R01049, EC 2.7.6.1). Catalysed by ribose-phosphate pyrophosphokinase: C1N69_12900.
- L-Aspartate 4-semialdehyde => L-2,4-Diaminobutanoate. L-Glutamate + L-Aspartate 4-semialdehyde <=> 2-Oxoglutarate + L-2,4-Diaminobutanoate (R06977, EC 2.6.1.76). Catalysed by diaminobutyrate-2-oxoglutarate transaminase: C1N69_15210.
- 3-Methyl-2-oxobutanoic acid => alpha-Isopropylmalate. alpha-Isopropylmalate + CoA <=> Acetyl-CoA + 3-Methyl-2-oxobutanoic acid + H2O (R01213, EC 2.3.3.13). Catalysed by 2-isopropylmalate synthase: C1N69_03465, leuA (C1N69_17825).
- alpha-Isopropylmalate => (2R,3S)-3-Isopropylmalate. (2R,3S)-3-Isopropylmalate <=> alpha-Isopropylmalate (R10170, EC 4.2.1.33). Catalysed by 3-isopropylmalate/(R)-2-methylmalate dehydratase large subunit: leuC; 3-isopropylmalate/(R)-2-methylmalate dehydratase small subunit: leuD.
- (2R,3S)-3-Isopropylmalate => 4-Methyl-2-oxopentanoate. (2R,3S)-3-Isopropylmalate + NAD+ <=> 4-Methyl-2-oxopentanoate + CO2 + NADH + H+ (R10052, EC 1.1.1.85). Catalysed by 3-isopropylmalate dehydrogenase: leuB.
- L-Aspartate <=> Oxaloacetate. L-Aspartate + 2-Oxoglutarate <=> Oxaloacetate + L-Glutamate (R00355, EC 2.6.1.1). Catalysed by aspartate aminotransferase: C1N69_07595.
- L-Aspartate => L-Asparagine. ATP + L-Aspartate + Ammonia <=> AMP + Diphosphate + L-Asparagine (R00483, EC 6.3.1.1). Catalysed by aspartate--ammonia ligase: C1N69_22890.
- L-Aspartate => L-Asparagine. ATP + L-Aspartate + L-Glutamine + H2O <=> AMP + Diphosphate + L-Asparagine + L-Glutamate (R00578, EC 6.3.5.4). Catalysed by asparagine synthase (glutamine-hydrolysing): asnB (C1N69_06220).
- L-Glutamate => L-Glutamine. ATP + L-Glutamate + Ammonia <=> ADP + Orthophosphate + L-Glutamine (R00253, EC 6.3.1.2). Catalysed by glutamine synthetase: glnA (C1N69_22730).
- L-Glutamine => L-Glutamate. 2 L-Glutamate + NADP+ <=> L-Glutamine + 2-Oxoglutarate + NADPH + H+ (R00114, EC 1.4.1.13). Catalysed by glutamate synthase (NADPH) large chain: C1N69_20535; glutamate synthase (NADPH) small chain: C1N69_20540.
- L-Threonine <=> Glycine. L-Threonine <=> Glycine + Acetaldehyde (R00751, EC 4.1.2.48). Catalysed by threonine aldolase: C1N69_07305.
- Glycine <=> L-Serine. 5,10-Methylenetetrahydrofolate + Glycine + H2O <=> Tetrahydrofolate + L-Serine (R00945, EC 2.1.2.1). Catalysed by glycine hydroxymethyltransferase: C1N69_16960.
- L-Serine => Pyruvate. L-Serine <=> Pyruvate + Ammonia (R00220, EC 4.3.1.17, 4.3.1.19). Catalysed by L-serine dehydratase: C1N69_13540, C1N69_18390; threonine dehydratase: C1N69_20055, ilvA.
- 2-Oxoglutarate <=> L-Glutamate. L-Alanine + 2-Oxoglutarate <=> Pyruvate + L-Glutamate (R00258, EC 2.6.1.2). Catalysed by alanine-synthesizing transaminase: C1N69_15865.
- (S)-1-Pyrroline-5-carboxylate => L-Proline. L-Proline + NAD+ <=> (S)-1-Pyrroline-5-carboxylate + NADH + H+ (R01248, EC 1.5.1.2). Catalysed by pyrroline-5-carboxylate reductase: C1N69_04690.
- O-Phospho-L-serine => L-Cysteine. O-Phospho-L-serine + Hydrogen sulfide <=> L-Cysteine + Orthophosphate (R07274, EC 2.5.1.47). Catalysed by cysteine synthase: C1N69_05000, cysK.
- O-Acetyl-L-serine => S-Sulfo-L-cysteine. O-Acetyl-L-serine + Thiosulfate <=> S-Sulfo-L-cysteine + Acetate (R03132, EC 2.5.1.144). Catalysed by S-sulfo-L-cysteine synthase (O-acetyl-L-serine-dependent): cysM (C1N69_16380).
- L-Histidinol => L-Histidine. L-Histidinol + 2 NAD+ + H2O <=> L-Histidine + 2 NADH + 2 H+ (R01158, EC 1.1.1.23). Catalysed by histidinol dehydrogenase: hisD.
- L-Leucine <=> 4-Methyl-2-oxopentanoate. L-Leucine + 2-Oxoglutarate <=> 4-Methyl-2-oxopentanoate + L-Glutamate (R01090, EC 2.6.1.42). Catalysed by branched-chain amino acid aminotransferase: C1N69_22290.

The pathway described above: Biosynthesis of amino acids - Enterobacter sichuanensis
KEGG pathway esh01230
Class: Pathway map

## Modules complete in this genome
- Valine/isoleucine biosynthesis, pyruvate => valine / 2-oxobutanoate => isoleucine (M00019)
- Serine biosynthesis, glycerate-3P => serine (M00020)
- Cysteine biosynthesis, serine => cysteine (M00021)
- Shikimate pathway, phosphoenolpyruvate + erythrose-4P => chorismate (M00022)
- Tryptophan biosynthesis, chorismate => tryptophan (M00023)
- Phenylalanine biosynthesis, chorismate => phenylpyruvate => phenylalanine (M00024)
- Tyrosine biosynthesis, chorismate => HPP => tyrosine (M00025)
- Histidine biosynthesis, PRPP => histidine (M00026)
- Ornithine biosynthesis, glutamate => ornithine (M00028)
- Cysteine biosynthesis, homocysteine + serine => cysteine (M00338)
- Citrate cycle, first carbon oxidation, oxaloacetate => 2-oxoglutarate (M00010)
- Glycolysis, core module involving three-carbon compounds (M00002)
- PRPP biosynthesis, ribose-5P => PRPP (M00005)
- Pentose phosphate pathway, non-oxidative phase, fructose-6P => ribose-5P (M00007)
- Proline biosynthesis, glutamate => proline (M00015)
- Lysine biosynthesis, succinyl-DAP pathway, aspartate => lysine (M00016)
- Methionine biosynthesis, aspartate => homoserine => methionine (M00017)
- Threonine biosynthesis, aspartate => homoserine => threonine (M00018)
- Isoleucine biosynthesis, threonine => 2-oxobutanoate => isoleucine (M00570)
- Leucine biosynthesis, 2-oxoisovalerate => 2-oxoisocaproate (M00432)
- Arginine biosynthesis, ornithine => arginine (M00844)
